Reactions with no subsystem in Firmicutes bacterium CAG:791 (metagenomic species pangenome msp_0825) (part 2 of 3)
Subsystem of Gut microbiome atlas model msp_0825, a genome-scale metabolic model of Firmicutes bacterium CAG:791 (metagenomic species pangenome msp_0825). It holds 469 reactions.

- Glycerol-3-phosphate + Tetradecenoyl-ACP <=> ACP + 1-tetradec-7-enoyl-sn-glycerol 3-phosphate in the cytosol. glycerol-3-phosphate acyltransferase (C14:1) (EC 2.3.1.15), no gene assigned.
- Glycerol-3-phosphate + Octadecenoyl-ACP <=> ACP + 1-octadec-11-enoyl-sn-glycerol 3-phosphate in the cytosol. glycerol-3-phosphate acyltransferase (C18:1) (EC 2.3.1.15), no gene assigned.
- 6 NADPH + 9 H+ + 3 Malonyl-acyl-carrierprotein- + Iso-C7:0 ACP <=> 3 H2O + 6 NADP + 3 CO2 + 3 ACP + Iso-C13:0 ACP in the cytosol. b-ketoacyl synthetase (Iso-C13:0) (EC 2.3.1.41), no gene assigned.
- 8 NADPH + 12 H+ + 4 Malonyl-acyl-carrierprotein- + Iso-C6:0 ACP <=> 4 H2O + 8 NADP + 4 CO2 + 4 ACP + Iso-C14:0 ACP in the cytosol. b-ketoacyl synthetase (Iso-C14:0) (EC 2.3.1.41), no gene assigned.
- 8 NADPH + 12 H+ + 4 Malonyl-acyl-carrierprotein- + Iso-C7:0 ACP <=> 4 H2O + 8 NADP + 4 CO2 + 4 ACP + iso-C15:0 ACP in the cytosol. b-ketoacyl synthetase (Iso-C15:0) (EC 2.3.1.41), no gene assigned.
- 10 NADPH + 15 H+ + 5 Malonyl-acyl-carrierprotein- + Fatty Acid (n-C5:0 ACP) <=> 5 H2O + 10 NADP + 5 CO2 + 5 ACP + pentadecanoyl-ACP (n-C15:0ACP) in the cytosol. b-ketoacyl synthetase (C15:0) (EC 2.3.1.41), no gene assigned.
- 10 NADPH + 15 H+ + 5 Malonyl-acyl-carrierprotein- + Iso-C6:0 ACP <=> 5 H2O + 10 NADP + 5 CO2 + 5 ACP + Iso-C16:0 ACP in the cytosol. b-ketoacyl synthetase (Iso-C16:0) (EC 2.3.1.41), no gene assigned.
- 10 NADPH + 15 H+ + 5 Malonyl-acyl-carrierprotein- + Iso-C7:0 ACP <=> 5 H2O + 10 NADP + 5 CO2 + 5 ACP + Iso-C17:0 ACP in the cytosol. b-ketoacyl synthetase (Iso-C17:0) (EC 2.3.1.41), no gene assigned.
- 12 NADPH + 18 H+ + 6 Malonyl-acyl-carrierprotein- + Fatty Acid (n-C5:0 ACP) <=> 6 H2O + 12 NADP + 6 CO2 + 6 ACP + heptadecanoyl-ACP (n-C17:0ACP) in the cytosol. b-ketoacyl synthetase (C17:0) (EC 2.3.1.41), no gene assigned.
- H2O + 1-octadec-11-enoyl-sn-glycerol 3-phosphate => H+ + Glycerol-3-phosphate + octadecenoate in the cytosol. Lysophospholipase L1 (2-acylglycerophosphotidate, n-C18:1) (periplasm) (EC 3.1.1.5), no gene assigned.
- Glycerol-3-phosphate + Myristoyl-ACP => ACP + 1-tetradecanoyl-sn-glycerol 3-phosphate in the cytosol. glycerol-3-phosphate acyltransferase (C14:0) (EC 2.3.1.15), no gene assigned.
- H2O + 1-tetradecanoyl-sn-glycerol 3-phosphate => H+ + Glycerol-3-phosphate + Myristic acid in the cytosol. Lysophospholipase L1 (2-acylglycerophosphotidate, n-C14:0) (periplasm) (EC 3.1.1.5), no gene assigned.
- Glycerol-3-phosphate + Palmitoyl-ACP => ACP + 1-hexadecanoyl-sn-glycerol 3-phosphate in the cytosol. glycerol-3-phosphate acyltransferase (C16:0) (EC 2.3.1.15), no gene assigned.
- Palmitoyl-ACP + 1-hexadecanoyl-sn-glycerol 3-phosphate => ACP + 1,2-dihexadecanoyl-sn-glycerol 3-phosphate in the cytosol. 1-hexadecanoyl-sn-glycerol 3-phosphate O-acyltransferase (n-C16:0) (EC 2.3.1.51), no gene assigned.
- H2O + 1-hexadecanoyl-sn-glycerol 3-phosphate => H+ + Glycerol-3-phosphate + Palmitate in the cytosol. Lysophospholipase L1 (2-acylglycerophosphotidate, n-C16:0) (periplasm) (EC 3.1.1.5), no gene assigned.
- Glycerol-3-phosphate + Hexadecenoyl-ACP => ACP + 1-hexadec-9-enoyl-sn-glycerol 3-phosphate in the cytosol. glycerol-3-phosphate acyltransferase (C16:1) (EC 2.3.1.15), no gene assigned.
- Hexadecenoyl-ACP + 1-hexadec-9-enoyl-sn-glycerol 3-phosphate => ACP + 1,2-dihexadec-9-enoyl-sn-glycerol 3-phosphate in the cytosol. 1-hexadec-7-enoyl-sn-glycerol 3-phosphate O-acyltransferase (n-C16:1) (EC 2.3.1.51), no gene assigned.
- H2O + 1-hexadec-9-enoyl-sn-glycerol 3-phosphate => H+ + Glycerol-3-phosphate + hexadecenoate in the cytosol. Lysophospholipase L1 (2-acylglycerophosphotidate, n-C16:1) (periplasm) (EC 3.1.1.5), no gene assigned.
- Glycerol-3-phosphate + Octadecanoyl-ACP => ACP + 1-octadecanoyl-sn-glycerol 3-phosphate in the cytosol. glycerol-3-phosphate acyltransferase (C18:0) (EC 2.3.1.15), no gene assigned.
- Octadecanoyl-ACP + 1-octadecanoyl-sn-glycerol 3-phosphate => ACP + 1,2-dioctadecanoyl-sn-glycerol 3-phosphate in the cytosol. 1-octadecanoyl-sn-glycerol 3-phosphate O-acyltransferase (n-C18:0) (EC 2.3.1.51), no gene assigned.
- H2O + 1-octadecanoyl-sn-glycerol 3-phosphate => H+ + Glycerol-3-phosphate + ocdca in the cytosol. Lysophospholipase L1 (2-acylglycerophosphotidate, n-C18:0) (periplasm) (EC 3.1.1.5), no gene assigned.
- Glycerol-3-phosphate + Palmitoyl-CoA => CoA + 1-hexadecanoyl-sn-glycerol 3-phosphate in the cytosol. palmitoyl-glycerol-3-phosphate O-acyltransferase (EC 2.3.1.15), no gene assigned.
- Palmitoyl-CoA + 1-hexadecanoyl-sn-glycerol 3-phosphate => CoA + 1,2-dihexadecanoyl-sn-glycerol 3-phosphate in the cytosol. palmitoyl-1-acylglycerol-3-phosphate O-acyltransferase (EC 2.3.1.51), no gene assigned.
- Myristoyl-CoA + 1-tetradecanoyl-sn-glycerol 3-phosphate => CoA + 1,2-ditetradecanoyl-sn-glycerol 3-phosphate in the cytosol. myristoyl-1-acylglycerol-3-phosphate O-acyltransferase (EC 2.3.1.51), no gene assigned.
- H2O + 1-tetradec-7-enoyl-sn-glycerol 3-phosphate => H+ + Glycerol-3-phosphate + tetradecenoate in the cytosol. Lysophospholipase L1 (2-acylglycerophosphotidate, n-C14:1) (periplasm) (EC 3.1.1.5), no gene assigned.
- ATP + CoA + H+ + tetradecenoate => PPi + AMP + Tetradecenoyl-CoA in the cytosol. fatty-acid-CoA ligase (tetradecenoate transport via vectoral Co-A coupling) (EC 6.2.1.3), no gene assigned.
- Dodecanoyl-ACP + 1-dodecanoyl-sn-glycerol 3-phosphate => ACP + 1,2-didodecanoyl-sn-glycerol 3-phosphate in the cytosol. 1-tetradecanoyl-sn-glycerol 3-phosphate O-acyltransferase (n-C12:0) (EC 2.3.1.51), no gene assigned.
- H2O + 1-dodecanoyl-sn-glycerol 3-phosphate => H+ + Glycerol-3-phosphate + ddca in the cytosol. Lysophospholipase L1 (2-acylglycerophosphotidate, n-C12:0) (periplasm) (EC 3.1.1.5), no gene assigned.
- ATP + CoA + H+ + ddca => PPi + AMP + Lauroyl-CoA in the cytosol. fatty-acid-CoA ligase (dodecanoate transport via vectoral Co-A coupling) (EC 6.2.1.3), no gene assigned.
- H2O + Glycerone-phosphate => Phosphate + H+ + Glycerone in the cytosol. Glycerone phosphate phosphohydrolase (alkaline optimum) (EC 3.1.3.1), no gene assigned.
- H2O + sn-glycero-3-Phospho-1-inositol => Glycerol-3-phosphate + L-Inositol in the cytosol. sn-Glycero-3-phospho-1-inositol glycerophosphohydrolase (EC 3.1.4.44, 3.1.4.46), no gene assigned.
- H2O + Arylsulfate => Sulfate + H+ + Phenol in the cytosol. Phenol sulfate sulfohydrolase (EC 3.1.6.1), no gene assigned.
- H2O + S-Ribosylhomocysteine => D-Ribose + Homocysteine in the cytosol. S-(5-deoxy-D-ribos-5-yl)-L-homocysteine homocysteine-lyase (EC 4.4.1.21), no gene assigned.
- H2O + Nebularine <=> D-Ribose + Purine in the cytosol. N-D-ribosylpurine ribohydrolase (EC 3.2.2.1), no gene assigned.
- Phosphate + H+ + Nebularine <=> Purine + Ribose 1-phosphate in the cytosol. Purine nucleoside:orthophosphate ribosyltransferase (EC 2.4.2.1), no gene assigned.
- Citrate <=> Isocitrate in the cytosol. citrate hydro-lyase (EC 4.2.1.3), no gene assigned.
- ATP + CELB => ADP + cellobiose 6-phoshate in the cytosol. ATP:cellobiose 6-phosphotransferase (EC 2.7.1.85), no gene assigned.
- H2O + alpha-D-Glucuronoside => Alcohol + Glucuronate in the cytosol. alpha-D-Glucosiduronate glucuronohydrolase (EC 3.2.1.139), no gene assigned.
- 2 H2O + 6 H+ + Bilirubin-bisglucuronoside + Donor <=> 2 Glucuronate + D-Urobilinogen + Oxidized donor in the cytosol. Bilirubin beta-diglucuronide glucuronosohydrolase (EC 1.-.-.-, 3.2.1.31), no gene assigned.
- H2O + Lactose-6-phosphate => Phosphate + H+ + LACT in the cytosol. Lactose 6-phosphate galactohydrolase (EC 3.2.1.23), no gene assigned.
- H2O + LACT => D-Glucose + Galactose in the cytosol. Lactose galactohydrolase (EC 3.2.1.108, 3.2.1.23), no gene assigned.
- Maltose + Maltohexaose <=> D-Glucose + Maltoheptaose in the cytosol. Amylomaltase (maltohexaose) (EC 2.4.1.25), no gene assigned.
- ATP + D-Glucose => ADP + beta-D-Glucose 6-phosphate in the cytosol. Glucokinase (EC 2.7.1.2), no gene assigned.
- H2O + alpha-Methyl-D-glucoside <=> D-Glucose + Methanol in the cytosol. beta-glucosidase (methyl-alpha-D-glucoside) (EC 3.2.1.21), no gene assigned.
- H2O + beta-Methylglucoside <=> D-Glucose + Methanol in the cytosol. beta-glucosidase (EC 3.2.1.21), no gene assigned.
- H2O2 + Methanol => 2 H2O + Formaldehyde in the cytosol. Hydorogen-peroxide:hydrogen-peroxide oxidoreductase (EC 1.11.1.6, 1.11.1.7), no gene assigned.
- H2O + Protein glutamate methyl ester <=> H+ + Methanol + Protein glutamate in the cytosol. Protein-L-glutamate-O4-methyl-ester acylhydrolase (EC 3.1.1.61), no gene assigned.
- S-Adenosyl-L-methionine + Protein glutamate => S-Adenosyl-homocysteine + Protein glutamate methyl ester in the cytosol. S-Adenosyl-L-methionine:protein-L-glutamate O-methyltransferase (EC 2.1.1.80), no gene assigned.
- 2 S-Adenosyl-L-methionine + 2 H+ + Uroporphyrin III <=> 2 S-Adenosyl-homocysteine + Sirohydrochlorin in the cytosol. S-Adenosyl-L-methionine:uroporphyrin-III C-methyltransferase (EC 2.1.1.107), no gene assigned.
- 2 S-Adenosyl-L-methionine + UroporphyrinogenIII <=> 2 S-Adenosyl-homocysteine + 4 H+ + Sirohydrochlorin in the cytosol. uroporphyrinogen methyltransferase (EC 2.1.1.107), no gene assigned.
- Fe2+ + Sirohydrochlorin <=> 2 H+ + Siroheme in the cytosol. sirohydrochlorin ferrochelatase, no gene assigned.
- O2 + Galactose => H2O2 + D-galacto-Hexodialdose in the cytosol. D-Galactose:oxygen 6-oxidoreductase (EC 1.1.3.9), no gene assigned.
- beta D-Galactose <=> Galactose in the cytosol. aldose-1-epimerase (EC 5.1.3.3), no gene assigned.
- H2O + Brachiose => 2 D-Glucose in the cytosol. Isomaltose 6-alpha-D-glucanohydrolase (EC 3.2.1.10), no gene assigned.
- H2O + N-Acetyl-O-acetylneuraminate => Acetate + H+ + Neu5Ac in the cytosol. N-Acyl-O-acetylneuraminate O-acetylesterase (EC 3.1.1.53), no gene assigned.
- H2O + Pyrimidine 5'-nucleotide => 3 H+ + ribose-5-phosphate + Pyrimidine in the cytosol. Pyrimidine-5'-nucleotide phosphoribo(deoxyribo)hydrolase (EC 3.2.2.10), no gene assigned.
- H2O + N-D-Ribosylpyrimidine => H+ + D-Ribose + Pyrimidine in the cytosol. N-D-Ribosylpyrimidine ribohydrolase (EC 3.2.2.8), no gene assigned.
- NADPH + H+ + 5-Dehydroshikimate => NADP + Shikimate in the cytosol. Shikimate:NADP+ 5-oxidoreductase (EC 1.1.1.25), no gene assigned.
- 3 O2 + 2 3-Hydroxyanthranilate => 3 H2O2 + Cinnavalininate in the cytosol. Hydorogen-peroxide:hydrogen-peroxide oxidoreductase (EC 1.11.1.6), no gene assigned.
- H2O + 3-Lysolecithin => Carboxylic acid + H+ + Glycerophosphocholine in the cytosol. 2-Acyl-sn-glycero-3-phosphocholine acylhydrolase (EC 3.1.1.5), no gene assigned.
- H2O + Oleate => (R)-10-Hydroxystearate in the cytosol. (R)-10-Hydroxystearate 10-hydro-lyase (EC 4.2.1.53), no gene assigned.
- H2O + D-O-Phosphoserine => Phosphate + H+ + D-Serine in the cytosol. D-O-Phosphoserine phosphohydrolase (EC 3.1.3.3), no gene assigned.
- H2O + NAD + 2-Propyn-1-al => NADH + 2 H+ + Propynoate in the cytosol. 2-Propyn-1-al:NAD+ oxidoreductase (EC 1.2.1.3), no gene assigned.
- dTDPglucose <=> dTDP-galactose in the cytosol. dTDPglucose 4-epimerase (EC 5.1.3.2), no gene assigned.
- 2-Oxo-3-hydroxyisovalerate => ALCTT in the cytosol. 2-Acetolactate methylmutase (EC 5.4.99.3, 1.1.1.86), no gene assigned.
- H2O + 3'-Ribonucleotide => Phosphate + H+ + Ribonucleoside in the cytosol. 3'-Ribonucleotide phosphohydrolase (EC 3.1.3.6), no gene assigned.
- (2R,3S)-2,3-Dimethylmalate <=> H2O + Dimethylmaleic acid in the cytosol. (2R,3S)-2,3-dimethylmalate hydro-lyase (dimethylmaleate-forming) (EC 4.2.1.85), no gene assigned.
- H2O + 2',3'-Cyclic nucleotide => Nucleoside 3'-phosphate in the cytosol. Nucleoside-2',3'-cyclic-phosphate 3'-nucleotidohydrolase (EC 3.1.4.16), no gene assigned.
- H2O + Galactosylglycerol => Glycerol + Galactose in the cytosol. Galactosylglycerol galactohydrolase (EC 3.2.1.23), no gene assigned.
- H2O + Digalactosylceramide => Galactose + Cerebroside in the cytosol. Digalactosylceramide galactohydrolase (EC 3.2.1.22), no gene assigned.
- H2O + N-Acetylmuramoyl-Ala <=> L-Alanine + N-Acetyl-D-muramoate in the cytosol. N-Acetylmuramoyl-Ala amidohydrolase (EC 3.5.1.28), no gene assigned.
- H2O + N-Acetylmuramoyl-Ala <=> L-Alanine + N-Acetylmuramate in the cytosol. N-Acetylmuramoyl-Ala amidohydrolase (EC 3.5.1.28), no gene assigned.
- H2O + Globoside => N-Acetyl-D-chondrosamine + Trihexosylceramide in the cytosol. Trihexosylceramide N-acetylhexosaminohydrolase (EC 3.2.1.52), no gene assigned.
- 3-Phospho-D-erythronate <=> H2O + Phosphoenol-4-deoxy-3-tetrulosonate in the cytosol. 3-Phospho-D-erythronate hydro-lyase (EC 4.2.1.11), no gene assigned.
- NADP + Phosphate + L-Glutamate1-semialdehyde <=> NADPH + L-Glutamyl 1-phosphate in the cytosol. (S)-4-Amino-5-oxopentanoate:NADP+ 5-oxidoreductase (EC 1.2.1.41), no gene assigned.
- H2O + Glycodeoxycholate <=> Glycine + Deoxycholate in the cytosol. Glycodeoxycholate amidohydrolase (EC 3.5.1.24), no gene assigned.
- H2O + Taurodeoxycholate <=> Taurine + Deoxycholate in the cytosol. Taurodeoxycholate amidohydrolase (EC 3.5.1.24), no gene assigned.
- H2O + 1-Alkenylglycerophosphocholine => H+ + Glycerophosphocholine + Alkenate in the cytosol. 1-(1-Alkenyl)-sn-glycero-3-phosphocholine acylhydrolase (EC 3.1.1.5), no gene assigned.
- H2O + ATP + Selenomethionine <=> Phosphate + PPi + Se-Adenosylselenomethionine in the cytosol. ATP:L-methione S-adenosyltransferase (EC 2.5.1.6), no gene assigned.
- NADPH + H+ + GDP-4-oxo-L-rhamnose => NADP + GDP-L-rhamnose in the cytosol. dTDP-6-deoxy-L-mannose:NADP+ 4-oxidoreductase (EC 1.1.1.133), no gene assigned.
- NAD + 5beta-Cholestane-3alpha,7alpha,26-triol <=> NADH + H+ + 3alpha,7alpha-Dihydroxy-5beta-cholestan-26-al in the cytosol. rxn03282 (EC 1.1.1.1), no gene assigned.
- H2O + NAD + 3alpha,7alpha-Dihydroxy-5beta-cholestan-26-al => NADH + 2 H+ + 3alpha,7alpha-Dihydroxy-5beta-cholestanate in the cytosol. 3alpha,7alpha-Dihydroxy-5beta-cholestan-26-al:NAD+ oxidoreductase (EC 1.2.1.3), no gene assigned.
- 2 H2O + 4 H+ + Bilirubin-bisglucuronoside => 2 Glucuronate + D-Urobilinogen in the cytosol. Bilirubin beta-diglucuronide glucuronosohydrolase (EC 3.2.1.31), no gene assigned.
- ATP + NH3 + Undecaprenyl-diphospho-N-acetylmuramoyl--N-acetylglucosamine-L-ala-D-glu-meso-2-6-diaminopimeloyl-D-ala-D-ala => ADP + Phosphate + H+ + Undecaprenyl-diphospho-N-acetylmuramoyl-(N-acetylglucosamine)-L-alanyl-D-glutaminyl-meso-2,6-diaminopimeloyl-D-alanyl-D-alanine in the cytosol. Undecaprenyl-diphospho-N-acetylmuramoyl-(N-acetylglucosamine)- (EC 6.3.1.2), no gene assigned.
- H2O + GA1 => Galactose + GA2 in the cytosol. Gal-beta1->3GalNAc-beta1->4Gal-beta1->4Glc-beta1->1'Cer (EC 3.2.1.23), no gene assigned.
- H2O + GA2 => N-Acetyl-D-chondrosamine + LacCer in the cytosol. beta-D-Galactosyl-1,4-beta-D-glucosylceramide (EC 3.2.1.52), no gene assigned.
- H2O + GQ1 => Neu5Ac + GT1b in the cytosol. Acylneuraminyl hydrolase (EC 3.2.1.18), no gene assigned.
- H2O + GT1b => Neu5Ac + GD1b in the cytosol. rxn03467 (EC 3.2.1.18), no gene assigned.
- trans-3-Chloro-2-propene-1-ol => 2 H+ + 3-Chloroallyl aldehyde in the cytosol. rxn03548 (EC 1.1.1.1), no gene assigned.
- H2O + 3-Chloroallyl aldehyde => 3 H+ + cis-3-Chloroacrylic acid in the cytosol. ADPglucose:sn-glycerol-3-phosphate 2-beta-D-glucosyltransferase (EC 1.2.1.3), no gene assigned.
- cis-3-Chloro-2-propene-1-ol => 2 H+ + 3-Chloroallyl aldehyde in the cytosol. rxn03549 (EC 1.1.1.1), no gene assigned.
- Isopentenyldiphosphate + all-trans-Hexaprenyl diphosphate => PPi + all-trans-Heptaprenyl diphosphate in the cytosol. trans-hexaprenyltranstransferase (EC 2.5.1.30), no gene assigned.
- Isopentenyldiphosphate + all-trans-Heptaprenyl diphosphate => PPi + Farnesylfarnesylgeraniol in the cytosol. rxn12008 (EC 2.5.1.-), no gene assigned.
- Isopentenyldiphosphate + Farnesylfarnesylgeraniol => PPi + Solanesyl diphosphate in the cytosol. (E)-octaprenyl-diphosphate:isopentenyl-diphosphate (EC 2.5.1.11), no gene assigned.
- Isopentenyldiphosphate + Solanesyl diphosphate => PPi + all trans Decaprenyl diphosphate in the cytosol. (E)-nonaprenyl-diphosphate:isopentenyl-diphosphatenonaprenyltranstransferase (EC 2.5.1.-), no gene assigned.
- Isopentenyldiphosphate + all trans Decaprenyl diphosphate => PPi + Bactoprenyl diphosphate in the cytosol. di-trans,poly-cis-decaprenyl-diphosphate:isopentenyl-diphosphate (EC 2.5.1.31), no gene assigned.
- Undecaprenyl-diphospho-N-acetylmuramoyl--N-acetylglucosamine-L-ala-D-glu-meso-2-6-diaminopimeloyl-D-ala-D-ala + two linked disacharide pentapeptide murein units (uncrosslinked, middle of chain) <=> Bactoprenyl diphosphate + three linked disacharide pentapeptide murein units (uncrosslinked, middle of chain) in the cytosol. murein polymerizing transglycosylase 2 (three linked units), no gene assigned.
- three linked disacharide pentapeptide murein units (uncrosslinked, middle of chain) <=> 2 D-Alanine + three disacharide linked murein units (pentapeptide crosslinked tetrapeptide (A2pm->D-ala) tetrapeptide corsslinked tetrapeptide (A2pm->D-ala)) (middle of chain) in the cytosol. murein crosslinking transpeptidase 1A:(A2pm->D-ala) (periplasm), no gene assigned.
- H2O + two disacharide linked murein units, pentapeptide crosslinked tetrapeptide (A2pm->D-ala) (middle of chain) <=> D-Alanine + two disacharide linked murein units, tetrapeptide corsslinked tetrapeptide (A2pm->D-ala) (middle of chain) in the cytosol. murein D,D-carboxypeptidase (murein5px4p) (periplasm) (EC 3.4.16.4), no gene assigned.
- H2O + three disacharide linked murein units (pentapeptide crosslinked tetrapeptide (A2pm->D-ala) tetrapeptide corsslinked tetrapeptide (A2pm->D-ala)) (middle of chain) <=> D-Alanine + three disacharide linked murein units (tetrapeptide crosslinked tetrapeptide (A2pm->D-ala) & tetrapeptide corsslinked tetrapeptide (A2pm->D-ala)) (middle of chain) in the cytosol. murein D,D-carboxypeptidase (murein5px4px4p) (periplasm) (EC 3.4.16.4), no gene assigned.
- H2O + two linked disacharide pentapeptide murein units (uncrosslinked, middle of chain) <=> D-Alanine + two linked disacharide pentapeptide and tetrapeptide murein units (uncrosslinked, middle of chain) in the cytosol. murein D,D-carboxypeptidase (murein5p5p) (periplasm) (EC 3.4.16.4), no gene assigned.
- H2O + two linked disacharide pentapeptide and tetrapeptide murein units (uncrosslinked, middle of chain) <=> D-Alanine + two linked disacharide tetrapeptide murein units (uncrosslinked, middle of chain) in the cytosol. murein D,D-carboxypeptidase (murein5p4p) (periplasm) (EC 3.4.16.4), no gene assigned.
- H2O + two linked disacharide pentapeptide and tripeptide murein units (uncrosslinked, middle of chain) <=> D-Alanine + two linked disacharide tetrapeptide and tripeptide murein units (uncrosslinked, middle of chain) in the cytosol. murein D,D-carboxypeptidase (murein5p3p) (periplasm) (EC 3.4.16.4), no gene assigned.
- H2O + two linked disacharide tetrapeptide and tripeptide murein units (uncrosslinked, middle of chain) <=> D-Alanine + two linked disacharide tripeptide murein units (uncrosslinked, middle of chain) in the cytosol. murein L,D-carboxypeptidase (murein4p3p) (periplasm) (EC 3.4.17.13), no gene assigned.
- 45 ATP + 45 D-Alanine + Prenol-45n teichoic acid => 45 PPi + 45 AMP + Prenol-45n teichoic acid-alanine substituted in the cytosol. D-alanine-poly(phosphoribitol) ligase (EC 6.1.1.13), no gene assigned.
- Prenol-45n teichoic acid-alanine substituted + Peptidoglycan polymer (n-1 subunits) => Undecaprenylphosphate + glycerol teichoic acid (n=45), linked, D-ala substituted in the cytosol. Teichoic acid (D-alanine substituted) export (EC 3.6.3.40), no gene assigned.
- H2O + two disacharide linked murein units, pentapeptide crosslinked tetrapeptide (A2pm->D-ala) (middle of chain) <=> two linked disacharide pentapeptide and tetrapeptide murein units (uncrosslinked, middle of chain) in the cytosol. murein D,D-endopeptidase (murein5px4p) (periplasm), no gene assigned.
- NADP + (S)-3-Sulfolactate <=> NADPH + H+ + 3-Sulfopyruvate in the cytosol. (R)-2-Hydroxyacid:NADP+ oxidoreductase (EC 1.1.1.272), no gene assigned.
- NADPH + H+ + GDP-4-keto-6-L-deoxygalactose => NADP + GDP-L-fucose in the cytosol. rxn04866 (EC 1.1.1.271), no gene assigned.
- NADH + H+ + L-Sorbose => NAD + L-Iditol in the cytosol. L-iditol:NAD+ 2-oxidoreductase (EC 1.1.1.14), no gene assigned.
- H2O + 5'-Ribonucleotide => Phosphate + H+ + Ribonucleoside in the cytosol. 5'-ribonucleotide phosphohydrolase (EC 3.1.3.5), no gene assigned.
- H2O + Dinucleotide => 2 Mononucleotide in the cytosol. Dinucleotide nucleotidohydrolase (EC 3.6.1.9), no gene assigned.
- H2O + NAD + RCHO => NADH + Carboxylic acid + 2 H+ in the cytosol. Aldehyde:NAD+ oxidoreductase (EC 1.2.1.3), no gene assigned.
- NADH + H+ + Ketone => NAD + Secondary alcohol in the cytosol. Secondary_alcohol:NAD+ oxidoreductase (EC 1.1.1.1), no gene assigned.
- NADPH + H+ + RCHO => NADP + 1-Alcohol in the cytosol. primary_alcohol:NADP+ oxidoreductase (EC 1.1.1.2, 1.1.1.71), no gene assigned.
- H2O + Phosphate monoester => Phosphate + Alcohol + H+ in the cytosol. Orthophosphoric-monoester phosphohydrolase (alkaline optimum) (EC 3.1.3.1, 3.1.3.2), no gene assigned.
- 2 NADH + H+ + L-Histidine => H2O + 2 NAD + L-Histidinal in the cytosol. L-Histidinal:NAD+ oxidoreductase (EC 1.1.1.23), no gene assigned.
- 2 H2O + Lecithin => 2 Carboxylic acid + 2 H+ + Glycerophosphocholine in the cytosol. 2-Lysophosphatidylcholine acylhydrolase (EC 3.1.1.5), no gene assigned.
- O2 + (S)-2-Hydroxyacid => H2O2 + 2-Oxo acid in the cytosol. (S)-2-Hydroxy-acid:oxygen 2-oxidoreductase (EC 1.1.3.15), no gene assigned.
- NADH + NH3 + 2-Oxo acid => H2O + NAD + alpha-Amino acid in the cytosol. rxn05778 (EC 1.4.1.1, 1.4.1.2, 1.4.1.3, 1.4.1.4, 1.4.1.5, 1.4.1.7, 1.4.1.8, 1.4.1.9, 1.4.1.10, 1.4.1.12, 1.4.1.15, 1.4.1.19, 1.4.1.20), no gene assigned.
- NADPH + NH3 + 2-Oxo acid => H2O + NADP + alpha-Amino acid in the cytosol. rxn05779 (EC 1.4.1.1, 1.4.1.2, 1.4.1.3, 1.4.1.4, 1.4.1.5, 1.4.1.7, 1.4.1.8, 1.4.1.9, 1.4.1.10, 1.4.1.12, 1.4.1.15, 1.4.1.19, 1.4.1.20), no gene assigned.
- H2O + Triglyceride => Carboxylic acid + H+ + 1,2-Diacyl-sn-glycerol in the cytosol. triacylglycerol acylhydrolase (EC 3.1.1.3, 3.1.1.34, 3.1.1.79), no gene assigned.
- H2O + 1,2-Diacyl-sn-glycerol => Carboxylic acid + H+ + 2-Glyceride in the cytosol. 1,2-Diacyl-sn-glycerol acylhydrolase (EC 3.1.1.3), no gene assigned.
- NADH + H+ + trans-2,3-Dehydroacyl-[acyl-carrier protein] => NAD + Acyl-[acyl-carrier protein] in the cytosol. acyl-[acyl-carrier-protein]:NAD+ oxidoreductase (EC 1.3.1.9), no gene assigned.
- NADH + H+ + Q => NAD + QH2 in the cytosol. NADH:ubiquinone oxidoreductase (EC 1.6.5.3), no gene assigned.
- UDP-N-acetylglucosamine + 1-Phosphatidyl-myo-inositol <=> UDP + N-Acetyl-D-glucosaminylphosphatidylinositol in the cytosol. UDP-N-acetyl-D-glucosamine:phosphatidylinositol (EC 2.4.1.198), no gene assigned.
- 2 O2 + 2 3-Hydroxyanthranilate => 2 H2O2 + 2 H+ + Cinnavalininate in the cytosol. Hydorogen-peroxide:hydrogen-peroxide oxidoreductase (EC 1.11.1.6), no gene assigned.
- S-Adenosyl-L-methionine + DNA adenine => S-Adenosyl-homocysteine + H+ + DNA 6-methylaminopurine in the cytosol. rxn06285 (EC 2.1.1.72), no gene assigned.
- tRNA uridine => tRNA pseudouridine in the cytosol. tRNA-uridine uracilmutase (EC 5.4.99.12), no gene assigned.
- H2O + alpha-L-Fucoside => Alcohol + L-Fucose in the cytosol. alpha-L-fucoside fucohydrolase (EC 3.2.1.51), no gene assigned.
- (R)-3-Hydroxyacyl-CoA <=> H2O + cis-2,3-Dehydroacyl-CoA in the cytosol. (3R)-3-Hydroxyacyl-CoA hydro-lyase (EC 4.2.1.17), no gene assigned.
- S-Adenosyl-L-methionine + Phospholipid olefinic fatty acid => S-Adenosyl-homocysteine + H+ + Phospholipid cyclopropane fatty acid in the cytosol. S-Adenosyl-L-methionine:unsaturated-phospholipid methyltransferase (EC 2.1.1.79), no gene assigned.
- H2O + ADP-D-ribosyl-[dinitrogen reductase] <=> ADP-D-ribose + [Dinitrogen reductase] in the cytosol. ADP-D-ribosyl-[dinitrogen reductase] ADPribosylhydrolase (EC 3.2.2.24), no gene assigned.
- H2O + GM3 => Neu5Ac + LacCer in the cytosol. rxn06394 (EC 3.2.1.18), no gene assigned.
- Base Q + tRNA guanine => H+ + Guanine + tRNA queuine in the cytosol. tRNA-guanine:queuine tRNA-ribosyltransferase (EC 2.4.2.29), no gene assigned.
- H2O + (S)-2-Haloacid <=> 2 H+ + Halide + (R)-2-Hydroxyacid in the cytosol. (S)-2-haloacid halidohydrolase (EC 3.8.1.2, 3.8.1.10), no gene assigned.
- H2O + Monocarboxylic acid amide => NH3 + Carboxylic acid in the cytosol. Monocarboxylic acid amide amidohydrolase (EC 3.5.1.4), no gene assigned.
- NAD + Protein dithiol => NADH + H+ + Protein disulfide in the cytosol. NADH:protein-disulfide oxidoreductase (EC 1.8.1.8), no gene assigned.
- NADP + Protein dithiol <=> NADPH + H+ + Protein disulfide in the cytosol. NADPH:protein-disulfide oxidoreductase (EC 1.8.1.8), no gene assigned.
- UDP-glucose + (Glycerophosphate)n <=> UDP + alpha-D-Glucosylpoly(glycerol phosphate) in the cytosol. UDPglucose:poly(glycerol-phosphate) alpha-D-glucosyltransferase (EC 2.4.1.52), no gene assigned.
- H2O + S-(2-Hydroxyacyl)glutathione => GSH + 2-Hydroxy carboxylate in the cytosol. S-(2-Hydroxyacyl)glutathione hydrolase (EC 3.1.2.6), no gene assigned.
- H2O + N-Substituted aminoacyl-tRNA => H+ + tRNA + N-Substituted amino acid in the cytosol. Aminoacyl-tRNA aminoacylhydrolase (EC 3.1.1.29), no gene assigned.
- H2O + DGDG => Galactose + MGDG in the cytosol. Digalactosyl-diacylglycerol galactohydrolase (EC 3.2.1.22), no gene assigned.
- UDP-N-acetylglucosamine + N-Acetyl-D-glucosaminyldiphosphodolichol <=> UDP + Chitobiosyldiphosphodolichol in the cytosol. UDP-N-acetyl-D-glucosamine:N-acetyl-D-glucosaminyl diphosphodolichol (EC 2.4.1.141), no gene assigned.
- ATP + H+ + BIOT + Apo-[acetyl-CoA carboxylase] => PPi + AMP + Holo-[acetyl-CoA carboxylase] in the cytosol. Biotin:apo-[acetyl-CoA:carbondioxide ligase (ADP-forming)] ligase (EC 6.3.4.15), no gene assigned.
- H2O + GD1a => Neu5Ac + GM1 in the cytosol. rxn06760 (EC 3.2.1.18), no gene assigned.
- H2O + GM1 => Galactose + GM2 in the cytosol. D-Galactosyl-N-acetyl-D-galactosaminyl-(N-acetylneuraminyl)-D- (EC 3.2.1.23), no gene assigned.
- H2O + GM2 => Neu5Ac + GA2 in the cytosol. rxn06752 (EC 3.2.1.18), no gene assigned.
- S-Adenosyl-L-methionine + Dihydroflavodoxin + [Formate C-acetyltransferase]-glycine <=> L-Methionine + 5'-Deoxyadenosine + Flavodoxin semiquinone + [Formate C-acetyltransferase]-glycin-2-yl radical in the cytosol. Formate acetyltransferase-glycine (EC 1.97.1.4), no gene assigned.
- H2O + L-Methionine + trdox <=> trdrd + L-Methionine (S)-S-oxide in the cytosol. L-methionine:thioredoxin-disulfide S-oxidoreductase (EC 1.8.4.11, 1.8.4.13), no gene assigned.
- H2S2O3 + O-Acetyl-L-serine + trdrd => Acetate + Sulfite + L-Cysteine + trdox in the cytosol. cysteine synthase (Thiosulfate) (EC 4.2.99.8, 2.5.1.47, 2.5.1.49), no gene assigned.
- Succinate + Cystathionine <=> L-Cysteine + O-Succinyl-L-homoserine in the cytosol. O-Succinyl-L-homoserine succinate-lyase (adding cysteine) (EC 2.5.1.48, 4.2.99.9), no gene assigned.
- H2O + trdox + Peptide-L-methionine <=> trdrd + Peptide-L-methionine (S)-S-oxide in the cytosol. peptide-L-methionine:thioredoxin-disulfide S-oxidoreductase (EC 1.8.4.11), no gene assigned.
- trdrd + Ribonucleoside diphosphate => H2O + 2'-Deoxyribonucleoside diphosphate + trdox in the cytosol. 2'-Deoxyribonucleoside diphosphate:oxidized-thioredoxin (EC 1.17.4.1), no gene assigned.
- H2O + trdox + Peptide-L-methionine <=> trdrd + Peptide-L-methionine (R)-S-oxide in the cytosol. peptide-methionine:thioredoxin-disulfide S-oxidoreductase (EC 1.8.4.12), no gene assigned.
- Ribonucleoside triphosphate + trdrd => H2O + 2'-Deoxyribonucleoside triphosphate + trdox in the cytosol. 2'-Deoxyribonucleoside triphosphate:oxydized-thioredoxin (EC 1.17.4.2), no gene assigned.
- H2O + Cyanoglycoside => D-Glucose + Cyanohydrin in the cytosol. Cyanoglycoside glucohydrolase (EC 3.2.1.21), no gene assigned.
- cis-3-Chloro-2-propene-1-ol => 2 H+ + cis-3-Chloroallyl aldehyde in the cytosol. rxn06889 (EC 1.1.1.1), no gene assigned.
- H2O + Formyl-L-methionyl peptide <=> Formate + H+ + Methionyl peptide in the cytosol. Formyl-L-methionyl peptide amidohydrolase (EC 3.5.1.88), no gene assigned.
- 2 H+ + O2- + Reduced rubredoxin <=> H2O2 + Oxidized rubredoxin in the cytosol. rubredoxin:superoxide oxidoreductase (EC 1.15.1.2), no gene assigned.
- H2O + Amide => NH3 + Carboxylic acid in the cytosol. rxn07056 (EC 3.5.1.1, 3.5.1.2, 3.5.1.3, 3.5.1.4, 3.5.1.5, 3.5.1.6, 3.5.1.12, 3.5.1.19, 3.5.1.20, 3.5.1.29, 3.5.1.30, 3.5.1.35, 3.5.1.38, 3.5.1.42, 3.5.1.43, 3.5.1.44), no gene assigned.
- UDP-N-acetylglucosamine + beta-D-Mannosyl-R <=> UDP + 4-(N-Acetyl-beta-D-glucosaminyl)-beta-D-mannosyl-R in the cytosol. UDP-N-acetyl-D-glucosamine:beta-D-mannosyl-glycoprotein (EC 2.4.1.144), no gene assigned.
- 2 GTP <=> 2 PPi + cdiGMP in the cytosol. rxn07846 (EC 4.6.1.-), no gene assigned.
- NADPH + H+ + Acetoacetyl-ACP => NADP + (R)-3-Hydroxyacyl-[acyl-carrier protein] in the cytosol. 3-oxoacyl-[acyl-carrier-protein] reductase (n-C4:0) (EC 1.1.1.100), no gene assigned.
- H+ + Malonyl-acyl-carrierprotein- + cis-dec-3-enoyl-[acyl-carrier protein] => CO2 + ACP + 3-oxo-cis-dodec-5-enoyl-[acyl-carrier protein] in the cytosol. 3-oxoacyl-[acyl-carrier-protein] synthase (n-C12:1) (EC 2.3.1.41), no gene assigned.